A KEGG organism pathway
Organism: Rhizobium leguminosarum bv. trifolii WSM1689 (Prokaryotes > Bacteria > Alphaproteobacteria > Rhizobium)
The steps and any description are KEGG's general ones. This genome's genes are matched to them by orthology.

## Reaction sequence 1
(1) Pyruvate + Thiamin diphosphate => 2-(alpha-Hydroxyethyl)thiamine diphosphate. Pyruvate + Thiamin diphosphate <=> 2-(alpha-Hydroxyethyl)thiamine diphosphate + CO2 (R00014, EC 1.2.4.1). Catalysed by pyruvate dehydrogenase E1 component subunit alpha: RLEG3_19455; pyruvate dehydrogenase E1 component subunit beta: RLEG3_19460.
(2) 2-(alpha-Hydroxyethyl)thiamine diphosphate + Enzyme N6-(lipoyl)lysine <=> [Dihydrolipoyllysine-residue acetyltransferase] S-acetyldihydrolipoyllysine + Thiamin diphosphate (R03270, EC 1.2.4.1). Catalysed by pyruvate dehydrogenase E1 component subunit alpha: RLEG3_19455; pyruvate dehydrogenase E1 component subunit beta: RLEG3_19460.
(3) [Dihydrolipoyllysine-residue acetyltransferase] S-acetyldihydrolipoyllysine <=> Acetyl-CoA + Enzyme N6-(dihydrolipoyl)lysine. Acetyl-CoA + Enzyme N6-(dihydrolipoyl)lysine <=> CoA + [Dihydrolipoyllysine-residue acetyltransferase] S-acetyldihydrolipoyllysine (R02569, EC 2.3.1.12). Catalysed by pyruvate dehydrogenase E2 component (dihydrolipoyllysine-residue acetyltransferase): RLEG3_19465.
- Alternative to steps 1-3: Pyruvate => Acetyl-CoA. Pyruvate + CoA + NAD+ <=> Acetyl-CoA + CO2 + NADH + H+ (R00209, EC 1.2.1.104). Catalysed by pyruvate dehydrogenase E1 component subunit alpha: RLEG3_19455; pyruvate dehydrogenase E1 component subunit beta: RLEG3_19460; dihydrolipoyl dehydrogenase: RLEG3_01275, RLEG3_19480, RLEG3_30890; pyruvate dehydrogenase E2 component (dihydrolipoyllysine-residue acetyltransferase): RLEG3_19465.
(4) Enzyme N6-(dihydrolipoyl)lysine <=> Enzyme N6-(lipoyl)lysine. Enzyme N6-(dihydrolipoyl)lysine + NAD+ <=> Enzyme N6-(lipoyl)lysine + NADH + H+ (R07618, EC 1.8.1.4). Catalysed by dihydrolipoyl dehydrogenase: RLEG3_01275, RLEG3_19480, RLEG3_30890.

## Reaction sequence 2
(1) (S)-Malate <=> Pyruvate + CO2. (S)-Malate + NADP+ <=> Pyruvate + CO2 + NADPH + H+ (R00216, EC 1.1.1.40). Catalysed by malate dehydrogenase (oxaloacetate-decarboxylating)(NADP+): RLEG3_10145, RLEG3_21690.
(2) Pyruvate <=> Phosphoenolpyruvate. ATP + Pyruvate + Orthophosphate <=> AMP + Phosphoenolpyruvate + Diphosphate (R00206, EC 2.7.9.1). Catalysed by pyruvate, orthophosphate dikinase: RLEG3_13705.

## Further reactions
- Acetyl phosphate <=> Acetate. ATP + Acetate <=> ADP + Acetyl phosphate (R00315, EC 2.7.2.1). Catalysed by acetate kinase: RLEG3_28390.
- Oxaloacetate <=> (S)-Malate. (S)-Malate + NAD+ <=> Oxaloacetate + NADH + H+ (R00342, EC 1.1.1.37). Catalysed by malate dehydrogenase: RLEG3_30935.
- Phosphoenolpyruvate => Pyruvate. ATP + Pyruvate <=> ADP + Phosphoenolpyruvate (R00200, EC 2.7.1.40). Catalysed by pyruvate kinase: RLEG3_29005.
- Acetyl phosphate => Acetate. Acetyl phosphate + H2O <=> Acetate + Orthophosphate (R00317, EC 3.6.1.7). Catalysed by acylphosphatase: RLEG3_21790.
- Acetate <=> Acetyl adenylate. ATP + Acetate <=> Diphosphate + Acetyl adenylate (R00316, EC 6.2.1.1). Catalysed by acetyl-CoA synthetase: RLEG3_30230, RLEG3_32195.
- Acetyl adenylate <=> Acetyl-CoA. Acetyl adenylate + CoA <=> AMP + Acetyl-CoA (R00236, EC 6.2.1.1). Catalysed by acetyl-CoA synthetase: RLEG3_30230, RLEG3_32195.
- Acetyl-CoA => Acetoacetyl-CoA. 2 Acetyl-CoA <=> CoA + Acetoacetyl-CoA (R00238, EC 2.3.1.9). Catalysed by acetyl-CoA C-acetyltransferase: RLEG3_01300, RLEG3_07375, RLEG3_11100, RLEG3_31715.
- Acetyl-CoA => (S)-Malate. (S)-Malate + CoA <=> Acetyl-CoA + H2O + Glyoxylate (R00472, EC 2.3.3.9). Catalysed by malate synthase: RLEG3_32545.
- Pyruvate => Oxaloacetate. ATP + Pyruvate + HCO3- <=> ADP + Orthophosphate + Oxaloacetate (R00344, EC 6.4.1.1). Catalysed by pyruvate carboxylase: RLEG3_31795.
- Pyruvate => Acetate. Pyruvate + Ubiquinone + H2O <=> Acetate + Ubiquinol + CO2 (R03145, EC 1.2.5.1). Catalysed by pyruvate dehydrogenase (quinone): RLEG3_32930.
- Acetyl-CoA => Malonyl-CoA. ATP + Acetyl-CoA + HCO3- <=> ADP + Orthophosphate + Malonyl-CoA (R00742, EC 6.4.1.2). Catalysed by acetyl-CoA carboxylase, biotin carboxylase subunit: RLEG3_01925, RLEG3_19055; acetyl-CoA carboxylase carboxyl transferase subunit alpha: RLEG3_30525; acetyl-CoA carboxylase carboxyl transferase subunit beta: RLEG3_32390; acetyl-CoA carboxylase biotin carboxyl carrier protein: RLEG3_01920, RLEG3_19060.
- Acetyl-CoA <=> Acetate. Acetyl-CoA + Propanoate <=> Acetate + Propanoyl-CoA (R00928, EC 2.8.3.1). Catalysed by propionate CoA-transferase: RLEG3_08850.
- Acetyl-CoA => alpha-Isopropylmalate. alpha-Isopropylmalate + CoA <=> Acetyl-CoA + 3-Methyl-2-oxobutanoic acid + H2O (R01213, EC 2.3.3.13). Catalysed by 2-isopropylmalate synthase: RLEG3_16275, RLEG3_25935.
- (R)-Lactate => Pyruvate. (R)-Lactate + 2 Ferricytochrome c <=> Pyruvate + 2 Ferrocytochrome c + 2 H+ (R00197, EC 1.1.2.4). Catalysed by D-lactate dehydrogenase (cytochrome): RLEG3_24610.
- Oxaloacetate <=> Phosphoenolpyruvate. ATP + Oxaloacetate <=> ADP + Phosphoenolpyruvate + CO2 (R00341, EC 4.1.1.49). Catalysed by phosphoenolpyruvate carboxykinase (ATP): RLEG3_32460.
- Phosphoenolpyruvate => Pyruvate. Nucleoside triphosphate + Pyruvate <=> NDP + Phosphoenolpyruvate (R02320, EC 2.7.1.40). Catalysed by pyruvate kinase: RLEG3_29005.
- (S)-Malate <=> Fumarate. (S)-Malate <=> Fumarate + H2O (R01082, EC 4.2.1.2). Catalysed by fumarate hydratase, class I: RLEG3_21825; fumarate hydratase, class II: aspA (RLEG3_21815).
- (S)-Lactate => Pyruvate. (S)-Lactate + 2 Ferricytochrome c <=> Pyruvate + 2 Ferrocytochrome c + 2 H+ (R00196, EC 1.1.2.3). Catalysed by L-lactate dehydrogenase (cytochrome): RLEG3_10335, RLEG3_18945, lldD (RLEG3_26275).
- Ethanol <=> Acetaldehyde. Ethanol + NADP+ <=> Acetaldehyde + NADPH + H+ (R00746, EC 1.1.1.2). Catalysed by alcohol dehydrogenase (NADP+): RLEG3_24330.
- Acetaldehyde <=> Acetate. Acetaldehyde + NAD+ + H2O <=> Acetate + NADH + H+ (R00710, EC 1.2.1.3). Catalysed by aldehyde dehydrogenase (NAD+): RLEG3_08355, RLEG3_22040.
- Acetaldehyde <=> Acetate. Acetaldehyde + NADP+ + H2O <=> Acetate + NADPH + H+ (R00711, EC 1.2.1.-). Catalysed by aldehyde dehydrogenase: RLEG3_30040.
- Ethanol <=> Acetaldehyde. Ethanol + NAD+ <=> Acetaldehyde + NADH + H+ (R00754, EC 1.1.1.1). Catalysed by alcohol dehydrogenase: RLEG3_15180, RLEG3_22415; S-(hydroxymethyl)glutathione dehydrogenase / alcohol dehydrogenase: RLEG3_07950.
- (R)-S-Lactoylglutathione => (R)-Lactate. (R)-S-Lactoylglutathione + H2O <=> Glutathione + (R)-Lactate (R01736, EC 3.1.2.6). Catalysed by hydroxyacylglutathione hydrolase: RLEG3_25660, RLEG3_30440.
- (R)-Lactaldehyde <=> Methylglyoxal. (R)-Lactaldehyde + NAD+ <=> Methylglyoxal + NADH + H+ (R02527, EC 1.1.1.79). Catalysed by glyoxylate/hydroxypyruvate reductase: RLEG3_08365, RLEG3_33420.
- (R)-S-Lactoylglutathione <=> Methylglyoxal. (R)-S-Lactoylglutathione <=> Glutathione + Methylglyoxal (R02530, EC 4.4.1.5). Catalysed by lactoylglutathione lyase: RLEG3_10695, RLEG3_19135.

## Compounds on the reference map, across all species
Pyruvate; Acetyl-CoA; Acetate; Oxaloacetate; Succinate; Formate; Thiamin diphosphate; Phosphoenolpyruvate; Malonyl-CoA; Acetaldehyde; Fumarate; (S)-Malate; (S)-Lactate; Acetyl phosphate; (R)-Lactate; Acetoacetyl-CoA; (S)-Lactaldehyde; Ethanol; Methylglyoxal; (R)-Lactaldehyde; (R)-2-Hydroxybutane-1,2,4-tricarboxylate; (R)-2-Ethylmalate; alpha-Isopropylmalate; Acetylenedicarboxylate; (R)-S-Lactoylglutathione; 2-Hydroxyethylenedicarboxylate; 2-(alpha-Hydroxyethyl)thiamine diphosphate; Acetyl adenylate; 2-Propylmalate; Enzyme N6-(lipoyl)lysine; Enzyme N6-(dihydrolipoyl)lysine; [Dihydrolipoyllysine-residue acetyltransferase] S-acetyldihydrolipoyllysine

This pathway is Pyruvate metabolism - Rhizobium leguminosarum bv. trifolii WSM1689.
KEGG pathway rlb00620
Class: Metabolism > Carbohydrate metabolism

## Modules complete in this genome
- Pyruvate oxidation, pyruvate => acetyl-CoA (M00307)
- CAM (Crassulacean acid metabolism), light (M00169)

## Related pathways
- Glycolysis / Gluconeogenesis; Citrate cycle (TCA cycle); Fatty acid biosynthesis; Alanine, aspartate and glutamate metabolism; Glycine, serine and threonine metabolism; Valine, leucine and isoleucine biosynthesis; Lysine biosynthesis; Glyoxylate and dicarboxylate metabolism; Propanoate metabolism; Butanoate metabolism; Nicotinate and nicotinamide metabolism
